Cardiolipin Biosynthesis CL(18:0/20:2(11Z,14Z)/18:0/22:5(4Z,7Z,10Z,13Z,16Z)) (SMP0213034)

Organism: Homo sapiens
Category: Metabolite Pathway / Metabolic

Description:
Cardiolipin (CL) is an important component of the inner mitochondrial membrane where it constitutes about 20% of the total lipid composition. It is essential for the optimal function of numerous enzymes that are involved in mitochondrial energy metabolism (Wikipedia). Cardiolipin biosynthesis occurs mainly in the mitochondria, but there also exists an alternative synthesis route for CDP-diacylglycerol that takes place in the endoplasmic reticulum. This second route may supplement this pathway. All membrane-localized enzymes are coloured dark green in the image. First, dihydroxyacetone phosphate (or glycerone phosphate) from glycolysis is used by the cytosolic enzyme glycerol-3-phosphate dehydrogenase [NAD(+)] to synthesize sn-glycerol 3-phosphate. Second, the mitochondrial outer membrane enzyme glycerol-3-phosphate acyltransferase esterifies an acyl-group to the sn-1 position of sn-glycerol 3-phosphate to form 1-acyl-sn-glycerol 3-phosphate (lysophosphatidic acid or LPA). Third, the enzyme 1-acyl-sn-glycerol-3-phosphate acyltransferase converts LPA into phosphatidic acid (PA or 1,2-diacyl-sn-glycerol 3-phosphate) by esterifying an acyl-group to the sn-2 position of the glycerol backbone. PA is then transferred to the inner mitochondrial membrane to continue cardiolipin synthesis. Fourth, magnesium-dependent phosphatidate cytidylyltransferase catalyzes the conversion of PA into CDP-diacylglycerol. Fifth, CDP-diacylglycerol--glycerol-3-phosphate 3-phosphatidyltransferase synthesizes phosphatidylglycerophosphate (PGP). Sixth, phosphatidylglycerophosphatase and protein-tyrosine phosphatase dephosphorylates PGP to form phosphatidylglycerol (PG). Last, cardiolipin synthase catalyzes the synthesis of cardiolipin by transferring a phosphatidyl group from a second CDP-diacylglycerol to PG. It requires a divalent metal cation cofactor.

Reactions among these elements:
1. Dihydroxyacetone phosphate + NADH => Glycerol 3-phosphate + NAD; enzyme: Glycerol-3-phosphate dehydrogenase [NAD(+)], cytoplasmic (GPD1)
2. LysoPA(18:0/0:0) + Eicosadienoyl-CoA => Coenzyme A + PA(18:0/20:2(11Z,14Z)); enzyme: 1-Acyl-sn-glycerol-3-phosphate acyltransferase epsilon

Proteins:
Glycerol-3-phosphate dehydrogenase [NAD(+)], cytoplasmic (GPD1, P21695); 1-Acyl-sn-glycerol-3-phosphate acyltransferase epsilon (AGPAT5, Q9NUQ2); Phosphatidate cytidylyltransferase 2 (CDS2, O95674); CDP-diacylglycerol--glycerol-3-phosphate 3-phosphatidyltransferase, mitochondrial (PGS1, Q32NB8); Phosphatidylglycerophosphatase and protein-tyrosine phosphatase 1 (PTPMT1, Q8WUK0); Cardiolipin synthase (CRLS1, Q9UJA2); Glycerol-3-phosphate acyltransferase

Genes in the diagram:
GPAM

Metabolites:
CDP-DG(18:0/22:5(4Z,7Z,10Z,13Z,16Z)); Coenzyme A; Cytidine monophosphate; Cytidine triphosphate; Dihydroxyacetone phosphate; Eicosadienoyl-CoA; Glycerol 3-phosphate; Heptadecanoyl-CoA; Hydrogen Ion; LysoPA(18:0/0:0); NAD; NADH; PA(18:0/20:2(11Z,14Z)); PG(16:0/16:0); Phosphate; Pyrophosphate; Water

References:
PMID 16678169, PMID 21173190, PMID 22409430, PMID 18238778, PMID 16460752, PMID 24549054, PMID 7772607, PMID 14702039, PMID 17974005